iMS837_ALA_acetate (SBGlab/GEM-Synechococcus-elongatus-PCC-7942-iMS837): Murein Recycling
Organism: Synechococcus elongatus PCC 7942 = FACHB-805
27 reactions and 21 genes.
The model file names no subsystems; reactions are grouped by the subsystem or pathway that their identifiers have in BiGG, VMH, KEGG or MetaCyc, so a group may be only a fragment of its pathway.

1. Murein D,D-endopeptidase (murein5px4p) (periplasm) (MDDEP3pp)
   H2O + Two disacharide linked murein units, pentapeptide crosslinked tetrapeptide (A2pm->D-ala) (middle of chain) -> Two linked disacharide pentapeptide and tetrapeptide murein units (uncrosslinked, middle of chain)  (periplasm)
   Genes: Synpcc7942_0138 or Synpcc7942_0344 or Synpcc7942_1934

2. Murein D,D-endopeptidase (murein4px4px4p) (periplasm) (MDDEP4pp)
   H2O + Three disacharide linked murein units (tetrapeptide crosslinked tetrapeptide (A2pm->D-ala) & tetrapeptide corsslinked tetrapeptide (A2pm->D-ala)) (middle of chain) -> Three disacharide linked murein units (tetrapeptide crosslinked tetrapeptide (A2pm->D-ala), one uncrosslinked tetrapaptide) (middle of chain)  (periplasm)
   Genes: Synpcc7942_0138 or Synpcc7942_0344 or Synpcc7942_1934

3. Murein lytic transglycosylase (murein4px4p4p) (periplasm) (MLTGY4pp)
   Three disacharide linked murein units (tetrapeptide crosslinked tetrapeptide (A2pm->D-ala), one uncrosslinked tetrapaptide) (middle of chain) -> Two disacharide linked murein units, tetrapeptide corsslinked tetrapeptide (A2pm->D-ala) (middle of chain) + N-Acetyl-D-glucosamine(anhydrous)N-Acetylmuramyl-tetrapeptide  (periplasm)
   Genes: Synpcc7942_0392

4. N-Acetyl-D-glucosamine(anhydrous)N-Acetylmuramyl-tetrapeptide amidase (periplasm) (AGM4PApp)
   H2O + N-Acetyl-D-glucosamine(anhydrous)N-Acetylmuramyl-tetrapeptide -> N-Acetyl-D-glucosamine(anhydrous)N-Acetylmuramic acid + L-alanine-D-glutamate-meso-2,6-diaminoheptanedioate-D-alanine  (periplasm)
   Genes: Synpcc7942_2134

5. Tetrapeptide (LalaDgluMdapDala) transport via ABC system (periplasm) (4PEPTabcpp)
   H2O [cytosol] + ATP [cytosol] + L-alanine-D-glutamate-meso-2,6-diaminoheptanedioate-D-alanine [periplasm] -> Orthophosphate [cytosol] + ADP [cytosol] + H+ [cytosol] + L-alanine-D-glutamate-meso-2,6-diaminoheptanedioate-D-alanine [cytosol]
   Genes: Synpcc7942_2236 and Synpcc7942_0822 and Synpcc7942_1169 and Synpcc7942_0445 and Synpcc7942_0821 and Synpcc7942_1305

6. Tetrapeptide L,D-carboxypeptidase (4PCP)
   H2O + L-alanine-D-glutamate-meso-2,6-diaminoheptanedioate-D-alanine -> D-Alanine + L-alanine-D-glutamate-meso-2,6-diaminoheptanedioate  (cytosol)
   Genes: Synpcc7942_1963

7. L-alanyl-gamma-D-glutamyl-meso-diaminopimelate hydrolase (LADGMDH)
   H2O + L-alanine-D-glutamate-meso-2,6-diaminoheptanedioate -> meso-2,6-Diaminoheptanedioate + L-alanine-D-glutamate  (cytosol)
   Genes: Synpcc7942_1581

8. L-alanyl-gamma-glutamate epimerase (ALAGLUE), EC 5.1.1.20
   L-alanine-D-glutamate <-> L-alanine-L-glutamate  (cytosol)
   Genes: Synpcc7942_2373

9. L-alanyl-gamma-L-glutamate peptidase (LALGP), EC 3.4.13.18
   H2O + L-alanine-L-glutamate -> L-Alanine + L-Glutamate  (cytosol)
   Genes: Synpcc7942_1971

10. UDP-N-acetylmuramate:L-alanyl-gamma-D-glutamyl-meso-diaminopimelate ligase (UM3PL)
   ATP + UDP-N-acetylmuramate + L-alanine-D-glutamate-meso-2,6-diaminoheptanedioate -> Orthophosphate + UDP-N-acetylmuramoyl-L-alanyl-D-gamma-glutamyl-meso-2,6-diaminopimelate + ADP + H+  (cytosol)
   Genes: Synpcc7942_1741

11. UDP-N-acetylmuramate:L-alanyl-gamma-D-glutamyl-meso-diaminopimelate-D-alanine ligase (UM4PL)
   ATP + UDP-N-acetylmuramate + L-alanine-D-glutamate-meso-2,6-diaminoheptanedioate-D-alanine -> Orthophosphate + ADP + H+ + UDP-N-acetylmuramoyl-L-alanyl-D-gamma-glutamyl-meso-2,6-diaminopimelate-D-alanine  (cytosol)
   Genes: Synpcc7942_1741

12. UDP-N-acetylmuramoyl-L-alanyl-D-gamma-glutamyl-meso-2,6-diaminopimelate-D-alanine L,D-carboxypeptidase (UM4PCP)
   H2O + UDP-N-acetylmuramoyl-L-alanyl-D-gamma-glutamyl-meso-2,6-diaminopimelate-D-alanine -> UDP-N-acetylmuramoyl-L-alanyl-D-gamma-glutamyl-meso-2,6-diaminopimelate + D-Alanine  (cytosol)
   Genes: Synpcc7942_1963

13. GlcNAc-anhMurNAc transport in via proton symport (periplasm) (AGMt2pp)
   H+ [periplasm] + N-Acetyl-D-glucosamine(anhydrous)N-Acetylmuramic acid [periplasm] -> H+ [cytosol] + N-Acetyl-D-glucosamine(anhydrous)N-Acetylmuramic acid [cytosol]

14. N-Acetyl-D-glucosamine(anhydrous)N-Acetylmuramyl beta -1,4-N-acetylglucosaminidase (AGMH)
   H2O + N-Acetyl-D-glucosamine(anhydrous)N-Acetylmuramic acid -> N-Acetyl-D-glucosamine + 1,6-anhydrous-N-Acetylmuramate  (cytosol)
   Genes: Synpcc7942_0354

15. N-acetylglucosamine kinase (ACGAMK), EC 2.7.1.59
   ATP + N-Acetyl-D-glucosamine -> ADP + H+ + N-Acetyl-D-glucosamine 6-phosphate  (cytosol)
   Genes: Synpcc7942_2111

16. 1,6-anhydrous-N-Acetylmuramate kinase (ANHMK)
   H2O + ATP + 1,6-anhydrous-N-Acetylmuramate -> ADP + H+ + N-acetylmuramate 6-phosphate  (cytosol)
   Genes: Synpcc7942_1093

17. GlcNAc-anhMurNAc tetrapeptide transport in via proton symport (periplasm) (AGM4Pt2pp)
   H+ [periplasm] + N-Acetyl-D-glucosamine(anhydrous)N-Acetylmuramyl-tetrapeptide [periplasm] -> H+ [cytosol] + N-Acetyl-D-glucosamine(anhydrous)N-Acetylmuramyl-tetrapeptide [cytosol]

18. N-Acetyl-D-glucosamine(anhydrous)N-Acetylmuramyl-tetrapeptide amidase (AGM4PA)
   H2O + N-Acetyl-D-glucosamine(anhydrous)N-Acetylmuramyl-tetrapeptide -> N-Acetyl-D-glucosamine(anhydrous)N-Acetylmuramic acid + L-alanine-D-glutamate-meso-2,6-diaminoheptanedioate-D-alanine  (cytosol)
   Genes: Synpcc7942_2360

19. N-Acetyl-D-glucosamine(anhydrous)N-Acetylmuramyl-tetrapeptide L,D-carboxypeptidase (AGM4PCP)
   H2O + N-Acetyl-D-glucosamine(anhydrous)N-Acetylmuramyl-tetrapeptide -> D-Alanine + N-Acetyl-D-glucosamine(anhydrous)N-Acetylmuramyl-tripeptide  (cytosol)
   Genes: Synpcc7942_1963

20. N-Acetyl-D-glucosamine(anhydrous)N-Acetylmuramyl-tripeptide beta -1,4-N-acetylglucosaminidase (AGM3PH)
   H2O + N-Acetyl-D-glucosamine(anhydrous)N-Acetylmuramyl-tripeptide -> N-Acetyl-D-glucosamine + 1,6-anhydrous-N-Acetylmuramyl-tripeptide  (cytosol)
   Genes: Synpcc7942_0354

21. Anhydrous-N-Acetylmuramyl-tripeptide amidase (AM3PA)
   H2O + 1,6-anhydrous-N-Acetylmuramyl-tripeptide -> 1,6-anhydrous-N-Acetylmuramate + L-alanine-D-glutamate-meso-2,6-diaminoheptanedioate  (cytosol)
   Genes: Synpcc7942_2360

22. N-Acetyl-D-glucosamine(anhydrous)N-Acetylmuramyl-tetrapeptide beta -1,4-N-acetylglucosaminidase (AGM4PH)
   H2O + N-Acetyl-D-glucosamine(anhydrous)N-Acetylmuramyl-tetrapeptide -> N-Acetyl-D-glucosamine + 1,6-anhydrous-N-Acetylmuramyl-tetrapeptide  (cytosol)
   Genes: Synpcc7942_0354

23. Anhydrous-N-Acetylmuramyl-tetrapeptide L,D-carboxypeptidase (AM4PCP)
   H2O + 1,6-anhydrous-N-Acetylmuramyl-tetrapeptide -> D-Alanine + 1,6-anhydrous-N-Acetylmuramyl-tripeptide  (cytosol)
   Genes: Synpcc7942_1963

24. Anhydrous-N-Acetylmuramyl-tetrapeptide amidase (AM4PA)
   H2O + 1,6-anhydrous-N-Acetylmuramyl-tetrapeptide -> L-alanine-D-glutamate-meso-2,6-diaminoheptanedioate-D-alanine + 1,6-anhydrous-N-Acetylmuramate  (cytosol)
   Genes: Synpcc7942_2360

25. Murein D,D-endopeptidase (murein4px4p) (periplasm) (MDDEP1pp)
   H2O + Two disacharide linked murein units, tetrapeptide corsslinked tetrapeptide (A2pm->D-ala) (middle of chain) -> Two linked disacharide tetrapeptide murein units (uncrosslinked, middle of chain)  (periplasm)
   Genes: Synpcc7942_0138 or Synpcc7942_0344 or Synpcc7942_1934

26. Murein lytic transglycosylase (murein4p4p) (periplasm) (MLTGY1pp)
   Two linked disacharide tetrapeptide murein units (uncrosslinked, middle of chain) -> 2 N-Acetyl-D-glucosamine(anhydrous)N-Acetylmuramyl-tetrapeptide  (periplasm)
   Genes: Synpcc7942_0392

27. D-alanine-D-alanine dipeptidase (ALAALAD), EC 3.4.13.22
   H2O + D-Alanyl-D-alanine -> 2 D-Alanine  (cytosol)
   Genes: Synpcc7942_0432